One subsystem of 16bestgem Phaeodactylum tricornutum, a genome-scale metabolic model of Phaeodactylum tricornutum: 3 reactions and 7 genes.

- uroporphyrinogen-III + 4 H+ => coproporphyrinogen III + 4 CO2 in the cytosol. uroporphyrinogen decarboxylase, encoded by (PHATRDRAFT_20757) or (PHATRDRAFT_19188) or (PHATRDRAFT_16140) or (PHATRDRAFT_51811).
- coproporphyrinogen III + 3 dioxygen => coproporphyrin III + 3 hydrogen peroxide in the cytosol. RXN-17517, encoded by PHATRDRAFT_31109.
- coproporphyrin III + Fe2+ => Fe-coproporphyrin III + 2 H+ in the cytosol. RXN-17518, encoded by (PHATRDRAFT_45357) or (PHATR_3140).

Subsystem: heme b biosynthesis IV (Gram-positive bacteria)